One subsystem of Lactobacillus rhamnosus strain Lrh46 (Tjmoutinho/Lactobacillus), a genome-scale metabolic model of Lacticaseibacillus rhamnosus: 3 reactions and 3 genes.
The model file names no subsystems; reactions are grouped by the subsystem or pathway that their identifiers have in BiGG, VMH, KEGG or MetaCyc, so a group may be only a fragment of its pathway.

reaction | equation | compartment | EC | gene rule | PMID
trans-3-Chloro-2-propene-1-ol:NAD+ oxidoreductase | NAD + trans-3-Chloro-2-propene-1-ol ⇌ NADH + H+ + 3-Chloroallyl aldehyde | cytosol | 1.1.1.1 | 47715_._281_._peg_._2328 or 47715_._281_._peg_._2508 | -
cis-3-Chloro-2-propene-1-ol:NAD+ oxidoreductase | NAD + cis-3-Chloro-2-propene-1-ol ⇌ NADH + H+ + cis-3-Chloroallyl aldehyde | cytosol | 1.1.1.1 | 47715_._281_._peg_._2328 or 47715_._281_._peg_._2508 | -
dichloromethane chloride-lyase (adding H2O; chloride-hydrolysing; formaldehyde-forming) | H2O + Dichloromethane ⇌ Formaldehyde + 2 H+ + 2 Cl- | cytosol | 4.5.1.3 | 47715_._281_._peg_._2377 | -

Subsystem: Chloroalkane and chloroalkene degradation